AGORA2 Bacteroides xylanisolvens CL03T12C04: Transport, periplasmatic (part 3 of 3)
Organism: Bacteroides xylanisolvens CL03T12C04
570 reactions.

381. Nisoldipine (M5) Glucuronide diffusion extracellular to periplasm (NSLDP_M5_GLCtex)
   Nisoldipine (M5) Glucuronide [extracellular space] ⇌ Nisoldipine (M5) Glucuronide [periplasm]

382. Nisoldipine (M5) diffusion extracellular to periplasm (NSLDP_M5tex)
   Nisoldipine (M5) [extracellular space] ⇌ Nisoldipine (M5) [periplasm]

383. Norverapamil Glucuronide diffusion extracellular to periplasm (NVERP_GLCtex)
   Norverapamil Glucuronide [extracellular space] ⇌ Norverapamil Glucuronide [periplasm]

384. Norverapamil diffusion extracellular to periplasm (NVERPtex)
   Norverapamil [extracellular space] ⇌ Norverapamil [periplasm]

385. Nitrazepam, Benzalin, Neozepam diffusion extracellular to periplasm (NZPtex)
   Nitrazepam, Benzalin, Neozepam [extracellular space] ⇌ Nitrazepam, Benzalin, Neozepam [periplasm]

386. Nitrazepam transport, reversible, hypothetical reaction, periplasmatic (tNZPpp)
   Nitrazepam, Benzalin, Neozepam [periplasm] ⇌ Nitrazepam, Benzalin, Neozepam [cytosol]

387. N-Hydroxylated Phenacetin Glucuronide diffusion extracellular to periplasm (N_OH_PHTN_GLCtex)
   N-Hydroxylated Phenacetin Glucuronide [extracellular space] ⇌ N-Hydroxylated Phenacetin Glucuronide [periplasm]

388. N-Hydroxylated Phenacetin diffusion extracellular to periplasm (N_OH_PHTNtex)
   N-Hydroxylated Phenacetin [extracellular space] ⇌ N-Hydroxylated Phenacetin [periplasm]

389. O2 transport in via diffusion, periplasmatic (O2t5ipp)
   O2 [periplasm] → O2 [cytosol]

390. O2 diffusion extracellular to periplasm (O2tex)
   O2 [extracellular space] ⇌ O2 [periplasm]

391. O-Desmethylepigalantamine Glucuronide diffusion extracellular to periplasm (ODSM_EGLTMN_GLCtex)
   O-Desmethylepigalantamine Glucuronide [extracellular space] ⇌ O-Desmethylepigalantamine Glucuronide [periplasm]

392. O-Desmethylepigalantamine diffusion extracellular to periplasm (ODSM_EGLTMNtex)
   O-Desmethylepigalantamine [extracellular space] ⇌ O-Desmethylepigalantamine [periplasm]

393. O-Desmethylgalantamine Glucuronide diffusion extracellular to periplasm (ODSM_GLTMN_GLCtex)
   O-Desmethylgalantamine Glucuronide [extracellular space] ⇌ O-Desmethylgalantamine Glucuronide [periplasm]

394. O-Desmethylgalantamine diffusion extracellular to periplasm (ODSM_GLTMNtex)
   O-Desmethylgalantamine [extracellular space] ⇌ O-Desmethylgalantamine [periplasm]

395. Etravarine Monohydroxylated Glucuronide (M7) diffusion extracellular to periplasm (OH_ETR_GLCtex)
   Etravarine Monohydroxylated Glucuronide (M7) [extracellular space] ⇌ Etravarine Monohydroxylated Glucuronide (M7) [periplasm]

396. Etravarine Monohydroxylated (M1, M2, M3) diffusion extracellular to periplasm (OH_ETRtex)
   Etravarine Monohydroxylated (M1, M2, M3) [extracellular space] ⇌ Etravarine Monohydroxylated (M1, M2, M3) [periplasm]

397. Phenobarbital O-Glucuronide diffusion extracellular to periplasm (OH_PBL_GLCtex)
   Phenobarbital O-Glucuronide [extracellular space] ⇌ Phenobarbital O-Glucuronide [periplasm]

398. P-Hydroxyphenobarbital diffusion extracellular to periplasm (OH_PBLtex)
   P-Hydroxyphenobarbital [extracellular space] ⇌ P-Hydroxyphenobarbital [periplasm]

399. Lead diffusion extracellular to periplasm (PBtex)
   Lead [extracellular space] ⇌ Lead [periplasm]

400. Lead (Pb+2) ABC transporter, periplasmatic (PBtpp)
   ATP [cytosol] + H2O [cytosol] + Lead [cytosol] → ADP [cytosol] + H+ [cytosol] + Lead [periplasm] + phosphate [cytosol]

401. p-Cresol diffusion extracellular to periplasm (PCRESOLtex)
   p-Cresol [extracellular space] ⇌ p-Cresol [periplasm]

402. p-cresol transport via proton symport, periplasmatic (PCRESOLt2rpp)
   H+ [periplasm] + p-Cresol [periplasm] ⇌ H+ [cytosol] + p-Cresol [cytosol]

403. Protoheme diffusion extracellular to periplasm (PHEMEtex)
   Protoheme [extracellular space] ⇌ Protoheme [periplasm]

404. Heme transport via ABC system, periplasmatic (HEMEtipp)
   ATP [cytosol] + H2O [cytosol] + Protoheme [periplasm] → ADP [cytosol] + H+ [cytosol] + Protoheme [cytosol] + phosphate [cytosol]

405. 3-(3-Hydroxyphenyl)Propionate Glucuronide diffusion extracellular to periplasm (PHPPA_GLCtex)
   3-(3-Hydroxyphenyl)Propionate Glucuronide [extracellular space] ⇌ 3-(3-Hydroxyphenyl)Propionate Glucuronide [periplasm]

406. p-hydroxyphenylpropionic acid diffusion extracellular to periplasm (PHPPAtex)
   p-hydroxyphenylpropionic acid [extracellular space] ⇌ p-hydroxyphenylpropionic acid [periplasm]

407. Phenacetin Glucuronide diffusion extracellular to periplasm (PHTN_GLCtex)
   Phenacetin Glucuronide [extracellular space] ⇌ Phenacetin Glucuronide [periplasm]

408. Pimelate diffusion extracellular to periplasm (PIMEtex)
   Pimelate [extracellular space] ⇌ Pimelate [periplasm]

409. pimelate transport via diffusion, reversible, periplasmatic (PIMEtrpp)
   Pimelate [periplasm] ⇌ Pimelate [cytosol]

410. phosphate transport via ABC system, periplasmatic (PIabcpp)
   ATP [cytosol] + H2O [cytosol] + phosphate [periplasm] → ADP [cytosol] + H+ [cytosol] + 2 phosphate [cytosol]

411. PIt6b irreversible, periplasmatic (PIt6bipp)
   H+ [periplasm] + phosphate [periplasm] → H+ [cytosol] + phosphate [cytosol]

412. PIt7ir, periplasmatic (PIt7irpp)
   3 Sodium [periplasm] + phosphate [periplasm] → 3 Sodium [cytosol] + phosphate [cytosol]

413. hydrogenphosphate diffusion extracellular to periplasm (PItex)
   phosphate [extracellular space] ⇌ phosphate [periplasm]

414. Propionate transport via proton symport reversible, periplasmatic (PPAt2rpp)
   H+ [cytosol] + Propionate [cytosol] ⇌ H+ [periplasm] + Propionate [periplasm]

415. propionate diffusion extracellular to periplasm (PPAtex)
   Propionate [extracellular space] ⇌ Propionate [periplasm]

416. Diphosphate export via proton symport, periplasmatic (PPIt2epp)
   H+ [cytosol] + Diphosphate [cytosol] → H+ [periplasm] + Diphosphate [periplasm]

417. Diphosphate diffusion extracellular to periplasm (PPItex)
   Diphosphate [extracellular space] ⇌ Diphosphate [periplasm]

418. Probenecid Acyl Beta-D-Glucuronide diffusion extracellular to periplasm (PROB_GLCtex)
   Probenecid Acyl Beta-D-Glucuronide [extracellular space] ⇌ Probenecid Acyl Beta-D-Glucuronide [periplasm]

419. Probenecid diffusion extracellular to periplasm (PROBtex)
   Probenecid [extracellular space] ⇌ Probenecid [periplasm]

420. Prontosil Glucuronide diffusion extracellular to periplasm (PRONT_GLCtex)
   Prontosil Glucuronide [extracellular space] ⇌ Prontosil Glucuronide [periplasm]

421. Prontosil diffusion extracellular to periplasm (PRONTtex)
   Prontosil [extracellular space] ⇌ Prontosil [periplasm]

422. Propranolol Glucuronide diffusion extracellular to periplasm (PROPL_GLCtex)
   Propranolol Glucuronide [extracellular space] ⇌ Propranolol Glucuronide [periplasm]

423. Propranolol diffusion extracellular to periplasm (PROPLtex)
   Propranolol [extracellular space] ⇌ Propranolol [periplasm]

424. L-proline diffusion extracellular to periplasm (PRO_Ltex)
   L-proline [extracellular space] ⇌ L-proline [periplasm]

425. proline transporter, periplasmatic (PROt4rpp)
   Sodium [periplasm] + L-proline [periplasm] ⇌ Sodium [cytosol] + L-proline [cytosol]

426. Paroxetine Mii Glucuronide diffusion extracellular to periplasm (PRX_MII_GLCtex)
   Paroxetine Mii Glucuronide [extracellular space] ⇌ Paroxetine Mii Glucuronide [periplasm]

427. Paroxetine Mii diffusion extracellular to periplasm (PRX_MIItex)
   Paroxetine Mii [extracellular space] ⇌ Paroxetine Mii [periplasm]

428. Paroxetine Mi Glucuronide diffusion extracellular to periplasm (PRX_MI_GLCtex)
   Paroxetine Mi Glucuronide [extracellular space] ⇌ Paroxetine Mi Glucuronide [periplasm]

429. Paroxetine Mi diffusion extracellular to periplasm (PRX_MItex)
   Paroxetine Mi [extracellular space] ⇌ Paroxetine Mi [periplasm]

430. D-Psicose diffusion extracellular to periplasm (PSICS_Dtex)
   D-Psicose [extracellular space] ⇌ D-Psicose [periplasm]

431. D-Psicose transport via ABC system, periplasmatic (PSICSabcpp)
   ATP [cytosol] + H2O [cytosol] + D-Psicose [periplasm] → ADP [cytosol] + H+ [cytosol] + phosphate [cytosol] + D-Psicose [cytosol]

432. Putrescine diffusion extracellular to periplasm (PTRCtex)
   Putrescine [extracellular space] ⇌ Putrescine [periplasm]

433. Putrescine-ABC transport, periplasmatic (PTRCabcpp), EC 3.6.3.31
   ATP [cytosol] + H2O [cytosol] + Putrescine [periplasm] → ADP [cytosol] + H+ [cytosol] + phosphate [cytosol] + Putrescine [cytosol]

434. pitavastatin-glucuronide diffusion extracellular to periplasm (PTVSTGLUCtex)
   pitavastatin-glucuronide [extracellular space] ⇌ pitavastatin-glucuronide [periplasm]

435. pitavastatin diffusion extracellular to periplasm (PTVSTtex)
   pitavastatin [extracellular space] ⇌ pitavastatin [periplasm]

436. pravastatin glucuronide diffusion extracellular to periplasm (PVSGLUCtex)
   pravastatin glucuronide [extracellular space] ⇌ pravastatin glucuronide [periplasm]

437. pravastatin diffusion extracellular to periplasm (PVStex)
   pravastatin [extracellular space] ⇌ pravastatin [periplasm]

438. Lactam N-Glucuronide Of R406 diffusion extracellular to periplasm (R406_GLCtex)
   Lactam N-Glucuronide Of R406 [extracellular space] ⇌ Lactam N-Glucuronide Of R406 [periplasm]

439. R406 diffusion extracellular to periplasm (R406tex)
   R406 [extracellular space] ⇌ R406 [periplasm]

440. Glucuronide R529 diffusion extracellular to periplasm (R529_GLCtex)
   Glucuronide R529 [extracellular space] ⇌ Glucuronide R529 [periplasm]

441. R529 diffusion extracellular to periplasm (R529tex)
   R529 [extracellular space] ⇌ R529 [periplasm]

442. R788 (Fostamatinib) diffusion extracellular to periplasm (R788tex)
   R788 (Fostamatinib) [extracellular space] ⇌ R788 (Fostamatinib) [periplasm]

443. Raffinose diffusion extracellular to periplasm (RAFFINtex)
   Raffinose [extracellular space] ⇌ Raffinose [periplasm]

444. raffinose transport via ABC system (import), periplasmatic (RAFFabcpp)
   ATP [cytosol] + H2O [cytosol] + Raffinose [periplasm] → ADP [cytosol] + H+ [cytosol] + phosphate [cytosol] + Raffinose [cytosol]

445. regorafenib-N-?î?Ö-glucuronide diffusion extracellular to periplasm (REGFNB_GLCtex)
   regorafenib-N-ß-glucuronide [extracellular space] ⇌ regorafenib-N-ß-glucuronide [periplasm]

446. Regorafenib diffusion extracellular to periplasm (REGFNBtex)
   Regorafenib [extracellular space] ⇌ Regorafenib [periplasm]

447. Repaglinide Acyl-Beta-D-Glucuronide diffusion extracellular to periplasm (REP_GLCtex)
   Repaglinide Acyl-Beta-D-Glucuronide [extracellular space] ⇌ Repaglinide Acyl-Beta-D-Glucuronide [periplasm]

448. Repaglinide diffusion extracellular to periplasm (REPtex)
   Repaglinide [extracellular space] ⇌ Repaglinide [periplasm]

449. D-ribose diffusion extracellular to periplasm (RIB_Dtex)
   D-ribose [extracellular space] ⇌ D-ribose [periplasm]

450. D-ribose transport via ABC system, periplasmatic (RIBabcpp), EC 3.6.3.17
   ATP [cytosol] + H2O [cytosol] + D-ribose [periplasm] → ADP [cytosol] + H+ [cytosol] + phosphate [cytosol] + D-ribose [cytosol]

451. L-Rhamnose diffusion extracellular to periplasm (RMNtex)
   L-Rhamnose [extracellular space] ⇌ L-Rhamnose [periplasm]

452. L-rhamnose transport via proton symport, periplasmatic (RMNt2pp)
   H+ [periplasm] + L-Rhamnose [periplasm] ⇌ H+ [cytosol] + L-Rhamnose [cytosol]

453. SKF 104557 Carbamyl Glucuronide diffusion extracellular to periplasm (RPN_104557_CB_GLCtex)
   SKF 104557 Carbamyl Glucuronide [extracellular space] ⇌ SKF 104557 Carbamyl Glucuronide [periplasm]

454. SKF 104557  (N-Despropyl Ropinirole) diffusion extracellular to periplasm (RPN_104557tex)
   SKF 104557 (N-Despropyl Ropinirole) [extracellular space] ⇌ SKF 104557 (N-Despropyl Ropinirole) [periplasm]

455. SKF 96990 Glucuronide diffusion extracellular to periplasm (RPN_96990_GLCtex)
   SKF 96990 Glucuronide [extracellular space] ⇌ SKF 96990 Glucuronide [periplasm]

456. SKF 96990 diffusion extracellular to periplasm (RPN_96990tex)
   SKF 96990 [extracellular space] ⇌ SKF 96990 [periplasm]

457. SKF 89124 Glucuronide diffusion extracellular to periplasm (RPN_OH_GLCtex)
   SKF 89124 Glucuronide [extracellular space] ⇌ SKF 89124 Glucuronide [periplasm]

458. Hydroxy Ropinirole diffusion extracellular to periplasm (RPN_OHtex)
   Hydroxy Ropinirole [extracellular space] ⇌ Hydroxy Ropinirole [periplasm]

459. rosuvastatin-glucuronide diffusion extracellular to periplasm (RSVGLUCtex)
   rosuvastatin-glucuronide [extracellular space] ⇌ rosuvastatin-glucuronide [periplasm]

460. rosuvastatin diffusion extracellular to periplasm (RSVtex)
   rosuvastatin [extracellular space] ⇌ rosuvastatin [periplasm]

461. R-6-Hydroxywarfarin Glucuronate diffusion extracellular to periplasm (R_6OH_WARF_GLCtex)
   R-6-Hydroxywarfarin Glucuronate [extracellular space] ⇌ R-6-Hydroxywarfarin Glucuronate [periplasm]

462. R-6-Hydroxywarfarin diffusion extracellular to periplasm (R_6OH_WARFtex)
   R-6-Hydroxywarfarin [extracellular space] ⇌ R-6-Hydroxywarfarin [periplasm]

463. R-7-Hydroxy Warfarin Glucuronate diffusion extracellular to periplasm (R_7OH_WARF_GLCtex)
   R-7-Hydroxy Warfarin Glucuronate [extracellular space] ⇌ R-7-Hydroxy Warfarin Glucuronate [periplasm]

464. R-7-Hydroxywarfarin diffusion extracellular to periplasm (R_7OH_WARFtex)
   R-7-Hydroxywarfarin [extracellular space] ⇌ R-7-Hydroxywarfarin [periplasm]

465. R-8-Hydroxywarfarin Glucuronate diffusion extracellular to periplasm (R_8OH_WARF_GLCtex)
   R-8-Hydroxywarfarin Glucuronate [extracellular space] ⇌ R-8-Hydroxywarfarin Glucuronate [periplasm]

466. R-8-Hydroxywarfarin diffusion extracellular to periplasm (R_8OH_WARFtex)
   R-8-Hydroxywarfarin [extracellular space] ⇌ R-8-Hydroxywarfarin [periplasm]

467. Salicin diffusion extracellular to periplasm (SALCNtex)
   Salicin [extracellular space] ⇌ Salicin [periplasm]

468. salicin transport via PEP:Pyr PTS, periplasmatic (SALCptspp)
   Phosphoenolpyruvate [cytosol] + Salicin [periplasm] → Pyruvate [cytosol] + Salicin 6-phosphate [cytosol]

469. D-glucitol diffusion extracellular to periplasm (SBT_Dtex)
   D-glucitol [extracellular space] ⇌ D-glucitol [periplasm]

470. D sorbitol transport in via proton symport, periplasmatic (SBTt6pp)
   H+ [periplasm] + D-glucitol [periplasm] ⇌ H+ [cytosol] + D-glucitol [cytosol]

471. Sb-611855 (Intermediate Of M3) diffusion extracellular to periplasm (SB_611855tex)
   Sb-611855 (Intermediate Of M3) [extracellular space] ⇌ Sb-611855 (Intermediate Of M3) [periplasm]

472. Sb_Y (Intermediate Of M4) diffusion extracellular to periplasm (SB_Ytex)
   Sb_Y (Intermediate Of M4) [extracellular space] ⇌ Sb_Y (Intermediate Of M4) [periplasm]

473. SCH 488128 diffusion extracellular to periplasm (SCH_488128tex)
   SCH 488128 [extracellular space] ⇌ SCH 488128 [periplasm]

474. SCH 57871 Glucuronide diffusion extracellular to periplasm (SCH_57871_GLCtex)
   SCH 57871 Glucuronide [extracellular space] ⇌ SCH 57871 Glucuronide [periplasm]

475. SCH 57871 diffusion extracellular to periplasm (SCH_57871tex)
   SCH 57871 [extracellular space] ⇌ SCH 57871 [periplasm]

476. L-serine diffusion extracellular to periplasm (SER_Ltex)
   L-serine [extracellular space] ⇌ L-serine [periplasm]

477. L-serine reversible transport via proton symport, periplasmatic (SERt2rpp)
   H+ [periplasm] + L-serine [periplasm] ⇌ H+ [cytosol] + L-serine [cytosol]

478. Nw 1689 Acyl Glucuronide diffusion extracellular to periplasm (SFND_1689_GLCtex)
   Nw 1689 Acyl Glucuronide [extracellular space] ⇌ Nw 1689 Acyl Glucuronide [periplasm]

479. Nw 1689 (N-Dealkylated Safinamide) diffusion extracellular to periplasm (SFND_1689tex)
   Nw 1689 (N-Dealkylated Safinamide) [extracellular space] ⇌ Nw 1689 (N-Dealkylated Safinamide) [periplasm]

480. Sulfathiazole Glucuronide diffusion extracellular to periplasm (SFTZ_GLCtex)
   Sulfathiazole Glucuronide [extracellular space] ⇌ Sulfathiazole Glucuronide [periplasm]

481. Sulfathiazole diffusion extracellular to periplasm (SFTZtex)
   Sulfathiazole [extracellular space] ⇌ Sulfathiazole [periplasm]

482. Siroheme diffusion extracellular to periplasm (SHEMEtex)
   Siroheme [extracellular space] ⇌ Siroheme [periplasm]

483. Siroheme transport via ABC system, periplasmatic (SHEMEabcpp)
   ATP [cytosol] + H2O [cytosol] + Siroheme [periplasm] → ADP [cytosol] + H+ [cytosol] + phosphate [cytosol] + Siroheme [cytosol]

484. simvastatin-acyl-glucuronide diffusion extracellular to periplasm (SIMVGLUCtex)
   simvastatin-acyl-glucuronide [extracellular space] ⇌ simvastatin-acyl-glucuronide [periplasm]

485. 2-Sulfamoylacetylphenol Glucuronide diffusion extracellular to periplasm (SMAP_GLCtex)
   2-Sulfamoylacetylphenol Glucuronide [extracellular space] ⇌ 2-Sulfamoylacetylphenol Glucuronide [periplasm]

486. 2-Sulfamoylacetylphenol diffusion extracellular to periplasm (SMAPtex)
   2-Sulfamoylacetylphenol [extracellular space] ⇌ 2-Sulfamoylacetylphenol [periplasm]

487. simvastatin dihydroxy acid form diffusion extracellular to periplasm (SMVACIDtex)
   simvastatin dihydroxy acid form [extracellular space] ⇌ simvastatin dihydroxy acid form [periplasm]

488. SN38 glucuronide diffusion extracellular to periplasm (SN38Gtex)
   SN38 glucuronide [extracellular space] ⇌ SN38 glucuronide [periplasm]

489. SN-38 diffusion extracellular to periplasm (SN38tex)
   SN-38 [extracellular space] ⇌ SN-38 [periplasm]

490. sulfate diffusion extracellular to periplasm (SO4tex)
   sulfate [extracellular space] ⇌ sulfate [periplasm]

491. sulfate transport in via proton symport, periplasmatic (SO4t2pp)
   H+ [periplasm] + sulfate [periplasm] ⇌ H+ [cytosol] + sulfate [cytosol]

492. Spermidine diffusion extracellular to periplasm (SPMDtex)
   Spermidine [extracellular space] ⇌ Spermidine [periplasm]

493. spermidine transport via ABC system, periplasmatic (SPMDabcpp), EC 3.6.3.31
   ATP [cytosol] + H2O [cytosol] + Spermidine [periplasm] → ADP [cytosol] + H+ [cytosol] + phosphate [cytosol] + Spermidine [cytosol]

494. Sulfinpyrazone Glucuronide diffusion extracellular to periplasm (SPZ_GLCtex)
   Sulfinpyrazone Glucuronide [extracellular space] ⇌ Sulfinpyrazone Glucuronide [periplasm]

495. Sulfinpyrazone Sulfone Glucuronide diffusion extracellular to periplasm (SPZ_SFN_GLCtex)
   Sulfinpyrazone Sulfone Glucuronide [extracellular space] ⇌ Sulfinpyrazone Sulfone Glucuronide [periplasm]

496. Sulfinpyrazone Sulfone diffusion extracellular to periplasm (SPZ_SFNtex)
   Sulfinpyrazone Sulfone [extracellular space] ⇌ Sulfinpyrazone Sulfone [periplasm]

497. Sulfinpyrazone diffusion extracellular to periplasm (SPZtex)
   Sulfinpyrazone [extracellular space] ⇌ Sulfinpyrazone [periplasm]

498. Sorivudine diffusion extracellular to periplasm (SRVtex)
   Sorivudine [extracellular space] ⇌ Sorivudine [periplasm]

499. Sorivudine transport in via proton symport, periplasmatic (SRVt2pp)
   H+ [periplasm] + Sorivudine [periplasm] → H+ [cytosol] + Sorivudine [cytosol]

500. Sitagliptin M3 (Ether Glucuronide Conjugate Of A Hydroxylated Derivative) diffusion extracellular to periplasm (STG_M3tex)
   Sitagliptin M3 (Ether Glucuronide Conjugate Of A Hydroxylated Derivative) [extracellular space] ⇌ Sitagliptin M3 (Ether Glucuronide Conjugate Of A Hydroxylated Derivative) [periplasm]

501. Sitagliptin M4 (N-Carbomyl Glucuronide Conjugate) diffusion extracellular to periplasm (STG_M4tex)
   Sitagliptin M4 (N-Carbomyl Glucuronide Conjugate) [extracellular space] ⇌ Sitagliptin M4 (N-Carbomyl Glucuronide Conjugate) [periplasm]

502. Sitagliptin diffusion extracellular to periplasm (STGtex)
   Sitagliptin [extracellular space] ⇌ Sitagliptin [periplasm]

503. Stachyose diffusion extracellular to periplasm (STYStex)
   Stachyose [extracellular space] ⇌ Stachyose [periplasm]

504. stachyose transport via ABC system (import), periplasmatic (STYSabcpp)
   ATP [cytosol] + H2O [cytosol] + Stachyose [periplasm] → ADP [cytosol] + H+ [cytosol] + phosphate [cytosol] + Stachyose [cytosol]

505. Succinate diffusion extracellular to periplasm (SUCCtex)
   Succinate [extracellular space] ⇌ Succinate [periplasm]

506. succinate transport via proton symport, periplasmatic (SUCCt2rpp)
   H+ [periplasm] + Succinate [periplasm] ⇌ H+ [cytosol] + Succinate [cytosol]

507. Sucrose diffusion extracellular to periplasm (SUCRtex)
   Sucrose [extracellular space] ⇌ Sucrose [periplasm]

508. sucrose transport in via proton symport, periplasmatic (SUCRt2pp)
   H+ [periplasm] + Sucrose [periplasm] → H+ [cytosol] + Sucrose [cytosol]

509. S-4-Hydroxywarfarin Glucuronate diffusion extracellular to periplasm (S_4OH_WARF_GLCtex)
   S-4-Hydroxywarfarin Glucuronate [extracellular space] ⇌ S-4-Hydroxywarfarin Glucuronate [periplasm]

510. S-4-Hydroxywarfarin diffusion extracellular to periplasm (S_4OH_WARFtex)
   S-4-Hydroxywarfarin [extracellular space] ⇌ S-4-Hydroxywarfarin [periplasm]

511. S-6-Hydroxywarfarin Glucuronate diffusion extracellular to periplasm (S_6OH_WARF_GLCtex)
   S-6-Hydroxywarfarin Glucuronate [extracellular space] ⇌ S-6-Hydroxywarfarin Glucuronate [periplasm]

512. S-6-Hydroxywarfarin diffusion extracellular to periplasm (S_6OH_WARFtex)
   S-6-Hydroxywarfarin [extracellular space] ⇌ S-6-Hydroxywarfarin [periplasm]

513. N-(2-Methyl-3-Chlorophenyl)-Anthranilic Acid diffusion extracellular to periplasm (TATtex)
   N-(2-Methyl-3-Chlorophenyl)-Anthranilic Acid [extracellular space] ⇌ N-(2-Methyl-3-Chlorophenyl)-Anthranilic Acid [periplasm]

514. Taurine diffusion extracellular to periplasm (TAURtex)
   Taurine [extracellular space] ⇌ Taurine [periplasm]

515. Taurocholate diffusion extracellular to periplasm (TCHOLAtex)
   taurocholate [extracellular space] ⇌ taurocholate [periplasm]

516. taurochenodeoxycholate diffusion extracellular to periplasm (TDCHOLAtex)
   taurochenodeoxycholate [extracellular space] ⇌ taurochenodeoxycholate [periplasm]

517. Taurodeoxycholic acid diffusion extracellular to periplasm (TDECHOLAtex)
   Taurodeoxycholic acid [extracellular space] ⇌ Taurodeoxycholic acid [periplasm]

518. Troglitazone Glucuronide diffusion extracellular to periplasm (TGZ_GLCtex)
   Troglitazone Glucuronide [extracellular space] ⇌ Troglitazone Glucuronide [periplasm]

519. Troglitazone diffusion extracellular to periplasm (TGZtex)
   Troglitazone [extracellular space] ⇌ Troglitazone [periplasm]

520. thiomethyl-sulphoxide-conjugate-acetaminophen diffusion extracellular to periplasm (THSACMPtex)
   thiomethyl-sulphoxide-conjugate-acetaminophen [extracellular space] ⇌ thiomethyl-sulphoxide-conjugate-acetaminophen [periplasm]

521. Thymidine diffusion extracellular to periplasm (THYMDtex)
   Thymidine [extracellular space] ⇌ Thymidine [periplasm]

522. Thymidine Transport in via Proton Symport Reversible, periplasmatic (THMDt2rpp)
   H+ [periplasm] + Thymidine [periplasm] ⇌ H+ [cytosol] + Thymidine [cytosol]

523. Tolfenamic Acid 1A diffusion extracellular to periplasm (TLF_A_1Atex)
   Tolfenamic Acid 1A [extracellular space] ⇌ Tolfenamic Acid 1A [periplasm]

524. Tolfenamic Acid 1B diffusion extracellular to periplasm (TLF_A_1Btex)
   Tolfenamic Acid 1B [extracellular space] ⇌ Tolfenamic Acid 1B [periplasm]

525. Tolfenamic Acid 1X diffusion extracellular to periplasm (TLF_A_1Xtex)
   Tolfenamic Acid 1X [extracellular space] ⇌ Tolfenamic Acid 1X [periplasm]

526. Tolfenamic Acid 2A diffusion extracellular to periplasm (TLF_A_2Atex)
   Tolfenamic Acid 2A [extracellular space] ⇌ Tolfenamic Acid 2A [periplasm]

527. Tolfenamic Acid 2 diffusion extracellular to periplasm (TLF_A_2tex)
   Tolfenamic Acid 2 [extracellular space] ⇌ Tolfenamic Acid 2 [periplasm]

528. Tolfenamic Acid 3 diffusion extracellular to periplasm (TLF_A_3tex)
   Tolfenamic Acid 3 [extracellular space] ⇌ Tolfenamic Acid 3 [periplasm]

529. Tolfenamic Acid 4 diffusion extracellular to periplasm (TLF_A_4tex)
   Tolfenamic Acid 4 [extracellular space] ⇌ Tolfenamic Acid 4 [periplasm]

530. N-(2-Hydroxymethyl-3-Chlorophenyl)-Anthranilic Acid  diffusion extracellular to periplasm (TLF_A_M1tex)
   N-(2-Hydroxymethyl-3-Chlorophenyl)-Anthranilic Acid [extracellular space] ⇌ N-(2-Hydroxymethyl-3-Chlorophenyl)-Anthranilic Acid [periplasm]

531. N-(2-Hydroxymethyl-3-Chloro-4-Hydroxyphenyl)-Anthranilic Acid  diffusion extracellular to periplasm (TLF_A_M2tex)
   N-(2-Hydroxymethyl-3-Chloro-4-Hydroxyphenyl)-Anthranilic Acid [extracellular space] ⇌ N-(2-Hydroxymethyl-3-Chloro-4-Hydroxyphenyl)-Anthranilic Acid [periplasm]

532. N-(2-Formyl-3-Chlorophenyl) Anthranilic Acid  diffusion extracellular to periplasm (TLF_A_M3tex)
   N-(2-Formyl-3-Chlorophenyl) Anthranilic Acid [extracellular space] ⇌ N-(2-Formyl-3-Chlorophenyl) Anthranilic Acid [periplasm]

533. Tolfenamic Acid M4A diffusion extracellular to periplasm (TLF_A_M4Atex)
   Tolfenamic Acid M4A [extracellular space] ⇌ Tolfenamic Acid M4A [periplasm]

534. N-(2-Methyl-3- Chloro-4-Hydroxyphenyl)-Anthranilic Acid  diffusion extracellular to periplasm (TLF_A_M4tex)
   N-(2-Methyl-3- Chloro-4-Hydroxyphenyl)-Anthranilic Acid [extracellular space] ⇌ N-(2-Methyl-3- Chloro-4-Hydroxyphenyl)-Anthranilic Acid [periplasm]

535. Tolfenamic Acid M5A diffusion extracellular to periplasm (TLF_A_M5Atex)
   Tolfenamic Acid M5A [extracellular space] ⇌ Tolfenamic Acid M5A [periplasm]

536. Tolfenamic Acid M5B diffusion extracellular to periplasm (TLF_A_M5Btex)
   Tolfenamic Acid M5B [extracellular space] ⇌ Tolfenamic Acid M5B [periplasm]

537. N-(2-Methyl-3-Chloro-5-Hydroxyphenyl)-Anthranilic Acid  diffusion extracellular to periplasm (TLF_A_M5tex)
   N-(2-Methyl-3-Chloro-5-Hydroxyphenyl)-Anthranilic Acid [extracellular space] ⇌ N-(2-Methyl-3-Chloro-5-Hydroxyphenyl)-Anthranilic Acid [periplasm]

538. N-(2-Carboxy-3-Chlorophenyl)-Anthranilic Acid  diffusion extracellular to periplasm (TLF_A_M6tex)
   N-(2-Carboxy-3-Chlorophenyl)-Anthranilic Acid [extracellular space] ⇌ N-(2-Carboxy-3-Chlorophenyl)-Anthranilic Acid [periplasm]

539. N-(2-Methyl-3-Chloro-4-Metoxyphenyl)-Anthranilic Acid  diffusion extracellular to periplasm (TLF_A_M9tex)
   N-(2-Methyl-3-Chloro-4-Metoxyphenyl)-Anthranilic Acid [extracellular space] ⇌ N-(2-Methyl-3-Chloro-4-Metoxyphenyl)-Anthranilic Acid [periplasm]

540. Tolfenamic Acid diffusion extracellular to periplasm (TLF_Atex)
   Tolfenamic Acid [extracellular space] ⇌ Tolfenamic Acid [periplasm]

541. Telmisartan Glucuronide diffusion extracellular to periplasm (TLMS_GLCtex)
   Telmisartan Glucuronide [extracellular space] ⇌ Telmisartan Glucuronide [periplasm]

542. Telmisartan diffusion extracellular to periplasm (TLMStex)
   Telmisartan [extracellular space] ⇌ Telmisartan [periplasm]

543. thiomethyl-conjugate-acetaminophen diffusion extracellular to periplasm (TMACMPtex)
   thiomethyl-conjugate-acetaminophen [extracellular space] ⇌ thiomethyl-conjugate-acetaminophen [periplasm]

544. Tolcapone N-Acetyl Amino Glucuronide diffusion extracellular to periplasm (TOLCP_AC_GLCtex)
   Tolcapone N-Acetyl Amino Glucuronide [extracellular space] ⇌ Tolcapone N-Acetyl Amino Glucuronide [periplasm]

545. Tolcapone N-Acetyl Amino Metabolite diffusion extracellular to periplasm (TOLCP_ACtex)
   Tolcapone N-Acetyl Amino Metabolite [extracellular space] ⇌ Tolcapone N-Acetyl Amino Metabolite [periplasm]

546. Tolcapone Amine Glucuronide diffusion extracellular to periplasm (TOLCP_AM_GLCtex)
   Tolcapone Amine Glucuronide [extracellular space] ⇌ Tolcapone Amine Glucuronide [periplasm]

547. Tolcapone Amine Derivative diffusion extracellular to periplasm (TOLCP_AMtex)
   Tolcapone Amine Derivative [extracellular space] ⇌ Tolcapone Amine Derivative [periplasm]

548. Tolcapone 3-Beta-D-Glucuronide diffusion extracellular to periplasm (TOLCP_GLCtex)
   Tolcapone 3-Beta-D-Glucuronide [extracellular space] ⇌ Tolcapone 3-Beta-D-Glucuronide [periplasm]

549. Tolcapone?Ñ?è diffusion extracellular to periplasm (TOLCPtex)
   Tolcapone [extracellular space] ⇌ Tolcapone [periplasm]

550. Tempol Hydroxylamine diffusion extracellular to periplasm (TPNOHtex)
   Tempol Hydroxylamine [extracellular space] ⇌ Tempol Hydroxylamine [periplasm]

551. Tempol 1-O-Glucuronide And 4-O-Glucoside diffusion extracellular to periplasm (TPNO_1GLC_4Gtex)
   Tempol 1-O-Glucuronide And 4-O-Glucoside [extracellular space] ⇌ Tempol 1-O-Glucuronide And 4-O-Glucoside [periplasm]

552. Tempol 4-O-Glucuronide diffusion extracellular to periplasm (TPNO_4GLCtex)
   Tempol 4-O-Glucuronide [extracellular space] ⇌ Tempol 4-O-Glucuronide [periplasm]

553. Tempol 4-O-Glucoside diffusion extracellular to periplasm (TPNO_4Gtex)
   Tempol 4-O-Glucoside [extracellular space] ⇌ Tempol 4-O-Glucoside [periplasm]

554. Trehalose diffusion extracellular to periplasm (TREtex)
   Trehalose [extracellular space] ⇌ Trehalose [periplasm]

555. trehalose  transport via ABC system, periplasmatic (TREabcpp)
   ATP [cytosol] + H2O [cytosol] + Trehalose [periplasm] → ADP [cytosol] + H+ [cytosol] + phosphate [cytosol] + Trehalose [cytosol]

556. thiomethyl-sulphoxide-acetaminophen-glucuronide diffusion extracellular to periplasm (TSACMGLUCtex)
   thiomethyl-sulphoxide-acetaminophen-glucuronide [extracellular space] ⇌ thiomethyl-sulphoxide-acetaminophen-glucuronide [periplasm]

557. thiosulfate(2-) diffusion extracellular to periplasm (TSULtex)
   thiosulfate(2-) [extracellular space] ⇌ thiosulfate(2-) [periplasm]

558. thiosulfate transport via ABC system, periplasmatic (TSULabcpp), EC 3.6.3.25
   ATP [cytosol] + H2O [cytosol] + thiosulfate(2-) [periplasm] → ADP [cytosol] + H+ [cytosol] + phosphate [cytosol] + thiosulfate(2-) [cytosol]

559. uracil diffusion extracellular to periplasm (URAtex)
   uracil [extracellular space] ⇌ uracil [periplasm]

560. uracil transport in via proton symport, periplasmatic (URAt2pp)
   H+ [periplasm] + uracil [periplasm] → H+ [cytosol] + uracil [cytosol]

561. Uridine diffusion extracellular to periplasm (URItex)
   Uridine [extracellular space] ⇌ Uridine [periplasm]

562. Uridine Transport in via Proton Symport Reversible, periplasmatic (URIt2rpp)
   H+ [periplasm] + Uridine [periplasm] ⇌ H+ [cytosol] + Uridine [cytosol]

563. L-valine diffusion extracellular to periplasm (VAL_Ltex)
   L-valine [extracellular space] ⇌ L-valine [periplasm]

564. L-valine reversible transport via proton symport, periplasmatic (VALt2rpp)
   H+ [periplasm] + L-valine [periplasm] ⇌ H+ [cytosol] + L-valine [cytosol]

565. Xanthine diffusion extracellular to periplasm (XANtex)
   Xanthine [extracellular space] ⇌ Xanthine [periplasm]

566. xanthine transport in via proton symport, periplasmatic (XANt2pp)
   H+ [periplasm] + Xanthine [periplasm] → H+ [cytosol] + Xanthine [cytosol]

567. Oat spelt xylan, MW 79200 (DOI: 10.1002/masy.200551405) = 528 xyl_D diffusion extracellular to periplasm (XYLANtex)
   Oat spelt xylan [extracellular space] ⇌ Oat spelt xylan [periplasm]

568. aldehydo-D-xylose diffusion extracellular to periplasm (XYL_Dtex)
   aldehydo-D-xylose [extracellular space] ⇌ aldehydo-D-xylose [periplasm]

569. D-xylose transport via ABC system, periplasmatic (XYLabcpp)
   ATP [cytosol] + H2O [cytosol] + aldehydo-D-xylose [periplasm] → ADP [cytosol] + H+ [cytosol] + phosphate [cytosol] + aldehydo-D-xylose [cytosol]

570. D-Xylose Reversible Transport, periplasmatic (XYLtpp)
   aldehydo-D-xylose [periplasm] ⇌ aldehydo-D-xylose [cytosol]